# beta-Alanine metabolism - Neisseria meningitidis M04-240196 (serogroup B)
KEGG pathway nmq00410
Organism: Neisseria meningitidis M04-240196 (serogroup B) (Prokaryotes > Bacteria > Betaproteobacteria > Neisseria)
The steps and any description are KEGG's general ones. This genome's genes are matched to them by orthology.
Class: Metabolism > Metabolism of other amino acids

[Reactions]
- beta-Alanine => Pantothenate. ATP + (R)-Pantoate + beta-Alanine <=> AMP + Diphosphate + Pantothenate (R02473, EC 6.3.2.1). Catalysed by pantoate--beta-alanine ligase: panC (NMBM04240196_1293).
- L-Aspartate => beta-Alanine. L-Aspartate <=> beta-Alanine + CO2 (R00489, EC 4.1.1.11). Catalysed by aspartate 1-decarboxylase: panD (NMBM04240196_0919).
